One subsystem of AGORA2 Providencia alcalifaciens DSM 30120, a genome-scale metabolic model of Providencia alcalifaciens DSM 30120, version 2.01: 3 reactions and 3 genes.
Reactions are grouped by the subsystem they have in other AGORA2 strains.

1. Aminobutyraldehyde Dehydrogenase, EC 1.2.1.-, 1.2.1.19, 1.2.1.3
   4-Aminobutanal + H2O + NAD+ → 4-Aminobutanoate + 2 H+ + NADH  (cytoplasm)
   Genes: 520999.6.peg.2785 and 520999.6.peg.2786

2. 4-Aminobutyraldehyde:nad[c]+ oxidoreductase, EC 1.2.1.3
   4-Aminobutanal + H2O + NADP+ ⇌ 4-Aminobutanoate + 2 H+ + NADPH  (cytoplasm)
   Genes: 520999.6.peg.2785 and 520999.6.peg.2786

3. Aspartate 1-Decarboxylase, EC 4.1.1.11, 4.1.1.15
   L-aspartate + H+ → beta-alanine + CO2  (cytoplasm)
   Genes: 520999.6.2172.peg

Genes: 520999.6.peg.2785, 520999.6.peg.2786, 520999.6.2172.peg

Subsystem: Beta-alanine metabolism